Cardiolipin Biosynthesis CL(18:2(9Z,12Z)/18:2(9Z,12Z)/14:0/18:1(9Z)) (SMP0657508)

Organism: Rattus norvegicus
Category: Metabolite Pathway / Metabolic
Propagated by homology from SMP0217607

Description
Cardiolipin (CL) is an important component of the inner mitochondrial membrane where it constitutes about 20% of the total lipid composition. It is essential for the optimal function of numerous enzymes that are involved in mitochondrial energy metabolism (Wikipedia). Cardiolipin biosynthesis occurs mainly in the mitochondria, but there also exists an alternative synthesis route for CDP-diacylglycerol that takes place in the endoplasmic reticulum. This second route may supplement this pathway. All membrane-localized enzymes are coloured dark green in the image. First, dihydroxyacetone phosphate (or glycerone phosphate) from glycolysis is used by the cytosolic enzyme glycerol-3-phosphate dehydrogenase [NAD(+)] to synthesize sn-glycerol 3-phosphate. Second, the mitochondrial outer membrane enzyme glycerol-3-phosphate acyltransferase esterifies an acyl-group to the sn-1 position of sn-glycerol 3-phosphate to form 1-acyl-sn-glycerol 3-phosphate (lysophosphatidic acid or LPA). Third, the enzyme 1-acyl-sn-glycerol-3-phosphate acyltransferase converts LPA into phosphatidic acid (PA or 1,2-diacyl-sn-glycerol 3-phosphate) by esterifying an acyl-group to the sn-2 position of the glycerol backbone. PA is then transferred to the inner mitochondrial membrane to continue cardiolipin synthesis. Fourth, magnesium-dependent phosphatidate cytidylyltransferase catalyzes the conversion of PA into CDP-diacylglycerol. Fifth, CDP-diacylglycerol--glycerol-3-phosphate 3-phosphatidyltransferase synthesizes phosphatidylglycerophosphate (PGP). Sixth, phosphatidylglycerophosphatase and protein-tyrosine phosphatase dephosphorylates PGP to form phosphatidylglycerol (PG). Last, cardiolipin synthase catalyzes the synthesis of cardiolipin by transferring a phosphatidyl group from a second CDP-diacylglycerol to PG. It requires a divalent metal cation cofactor.

References
PMID 15057822, PMID 22673903, PMID 15489334, PMID 15632090